A KEGG organism pathway
Organism: Corynebacterium diphtheriae 31A (Prokaryotes > Bacteria > Actinomycetota > Corynebacterium)
Projected from a reference pathway through KEGG orthologs, so not all of it need apply to this organism.

Reactions:
Succinate semialdehyde => Succinate. Succinate semialdehyde + NAD+ + H2O <=> Succinate + NADH + H+ (R00713, EC 1.2.1.16). Catalysed by succinate-semialdehyde dehydrogenase / glutarate-semialdehyde dehydrogenase: CD31A_0844, CD31A_2353.
Succinate semialdehyde => Succinate. Succinate semialdehyde + NADP+ + H2O <=> Succinate + NADPH + H+ (R00714, EC 1.2.1.16, 1.2.1.79). Catalysed by succinate-semialdehyde dehydrogenase / glutarate-semialdehyde dehydrogenase: CD31A_0844, CD31A_2353.
L-Glutamate <=> Ammonia + 2-Oxoglutarate. L-Glutamate + NADP+ + H2O <=> 2-Oxoglutarate + Ammonia + NADPH + H+ (R00248, EC 1.4.1.4). Catalysed by glutamate dehydrogenase (NADP+): gdh (CD31A_1562).
L-Glutamate => L-Glutamine. ATP + L-Glutamate + Ammonia <=> ADP + Orthophosphate + L-Glutamine (R00253, EC 6.3.1.2). Catalysed by glutamine synthetase: glnA1 (CD31A_1658), glnA2 (CD31A_1671).
L-Glutamine => Ammonia + L-Glutamate. L-Glutamine + H2O <=> L-Glutamate + Ammonia (R00256, EC 6.3.5.5). Catalysed by carbamoyl-phosphate synthase large subunit: carB (CD31A_1341); carbamoyl-phosphate synthase small subunit: carA (CD31A_1342).
L-Glutamine => Carbamoyl phosphate. 2 ATP + L-Glutamine + HCO3- + H2O <=> 2 ADP + Orthophosphate + L-Glutamate + Carbamoyl phosphate (R00575, EC 6.3.5.5). Catalysed by carbamoyl-phosphate synthase large subunit: carB; carbamoyl-phosphate synthase small subunit: carA.
L-Glutamine => D-Glucosamine 6-phosphate. L-Glutamine + D-Fructose 6-phosphate <=> L-Glutamate + D-Glucosamine 6-phosphate (R00768, EC 2.6.1.16). Catalysed by glutamine---fructose-6-phosphate transaminase (isomerizing): glmS (CD31A_1707).
L-Glutamine => 5-Phosphoribosylamine. 5-Phosphoribosylamine + Diphosphate + L-Glutamate <=> L-Glutamine + 5-Phospho-alpha-D-ribose 1-diphosphate + H2O (R01072, EC 2.4.2.14). Catalysed by amidophosphoribosyltransferase: purF (CD31A_1915).
L-Alanine <=> Pyruvate. L-Alanine + 2-Oxoglutarate <=> Pyruvate + L-Glutamate (R00258, EC 2.6.1.2). Catalysed by alanine-synthesizing transaminase: alaT (CD31A_2161).
L-Aspartate => Oxaloacetate. L-Aspartate + H2O + Oxygen <=> Oxaloacetate + Ammonia + Hydrogen peroxide (R00357, EC 1.4.3.16). Catalysed by L-aspartate oxidase: nadB (CD31A_2283).
L-Asparagine => L-Aspartate. L-Asparagine + H2O <=> L-Aspartate + Ammonia (R00485, EC 3.5.1.1). Catalysed by L-asparaginase: CD31A_0492, ansA (CD31A_1603).
L-Aspartate => Fumarate. L-Aspartate <=> Fumarate + Ammonia (R00490, EC 4.3.1.1). Catalysed by aspartate ammonia-lyase: aspA (CD31A_1265).
L-Aspartate <=> L-Asparagine. ATP + L-Aspartate + L-Glutamine + H2O <=> AMP + Diphosphate + L-Asparagine + L-Glutamate (R00578, EC 6.3.5.4). Catalysed by asparagine synthase (glutamine-hydrolysing): ltsA (CD31A_1644).
L-Aspartate => N6-(1,2-Dicarboxyethyl)-AMP. GTP + IMP + L-Aspartate <=> GDP + Orthophosphate + N6-(1,2-Dicarboxyethyl)-AMP (R01135, EC 6.3.4.4). Catalysed by adenylosuccinate synthase: purA (CD31A_2052).
N6-(1,2-Dicarboxyethyl)-AMP => Fumarate. N6-(1,2-Dicarboxyethyl)-AMP <=> Fumarate + AMP (R01083, EC 4.3.2.2). Catalysed by adenylosuccinate lyase: purB (CD31A_1925).
L-Aspartate => N-Carbamoyl-L-aspartate. Carbamoyl phosphate + L-Aspartate <=> Orthophosphate + N-Carbamoyl-L-aspartate (R01397, EC 2.1.3.2). Catalysed by aspartate carbamoyltransferase catalytic subunit: pyrB (CD31A_1344).
L-Aspartate => N-(L-Arginino)succinate. ATP + L-Citrulline + L-Aspartate <=> AMP + Diphosphate + N-(L-Arginino)succinate (R01954, EC 6.3.4.5). Catalysed by argininosuccinate synthase: argG (CD31A_1184).
N-(L-Arginino)succinate => Fumarate. N-(L-Arginino)succinate <=> Fumarate + L-Arginine (R01086, EC 4.3.2.1). Catalysed by argininosuccinate lyase: argH (CD31A_1185).

This pathway is Alanine, aspartate and glutamate metabolism - Corynebacterium diphtheriae 31A.
KEGG pathway cdz00250
Class: Metabolism > Amino acid metabolism
